Reactions with no subsystem in Aggregatibacter actinomycetemcomitans ANH9381 (part 2 of 4)
Subsystem of Path2Models BMID000000140347, a genome-scale metabolic model of Aggregatibacter actinomycetemcomitans ANH9381. It holds 605 reactions and 348 genes.

143. MNXR64146_i, EC 6.2.1.-
   diphosphate(3-) + AMP + a (R)-2-hydroxy straight chain 2,3,4-saturated fatty acyl CoA ⇌ CoA + ATP + a (R)-2-hydroxy straight chain 2,3,4-saturated fatty acid  (intracellular)

144. MNXR2015_i, EC 6.2.1.3
   diphosphate(3-) + AMP + linoleoyl-CoA(4-) ⇌ CoA + linoleate + ATP  (intracellular)
   Genes: MetaCyc_GHNV_1965_MONOMER

145. RXN66-483
   a 2-methyl branched 2,3,4-saturated fatty acid: + CoA + ATP ⇌ a 2-methyl branched 2,3,4-saturated fatty acyl-CoA: + diphosphate(3-) + AMP  (intracellular)
   Genes: MetaCyc_GHNV_1965_MONOMER

146. MNXR1994_i, EC 6.2.1.3
   caprate + CoA + ATP ⇌ diphosphate(3-) + AMP + decanoyl-CoA  (intracellular)
   Genes: MetaCyc_GHNV_1965_MONOMER

147. MNXR61858_i, EC 6.2.1.3
   diphosphate(3-) + AMP + a 2,3,4-saturated fatty acyl CoA ⇌ CoA + ATP + a 2,3,4-saturated fatty acid  (intracellular)
   Genes: MetaCyc_GHNV_1965_MONOMER

148. MNXR64197_i, EC 3.1.2.2
   H2O + a 2,3,4-saturated fatty acyl CoA ⇌ H(+) + CoA + a 2,3,4-saturated fatty acid  (intracellular)

149. MNXR22988_i, EC 6.2.1.3
   diphosphate(3-) + AMP + acyl-CoA ⇌ CoA + ATP + oleate  (intracellular)
   Genes: MetaCyc_GHNV_1965_MONOMER

150. MNXR22237_i, EC 3.1.1.1
   H2O + an all-trans-retinyl ester ⇌ oleate + all-trans-retinol  (intracellular)
   Genes: MetaCyc_GHNV_348_MONOMER or MetaCyc_GHNV_973_MONOMER

151. MNXR2010_i, EC 6.2.1.3
   diphosphate(3-) + AMP + oleoyl-CoA(4-) ⇌ CoA + ATP + oleate  (intracellular)
   Genes: MetaCyc_GHNV_1965_MONOMER

152. MNXR63860_i, EC 2.7.7.77
   H(+) + MoO2-molybdopterin cofactor + GTP ⇌ diphosphate(3-) + Mo(VI)-molybdopterin guanine dinucleotide  (intracellular)
   Genes: MetaCyc_GHNV_359_MONOMER

153. MNXR24126_i
   diphosphate(3-) + AMP + a tRNA 2-thiouridine34 + a [TusE sulfur carrier protein]-L-cysteine ⇌ a tRNA uridine34 + a [TusE sulfur carrier protein]-S-sulfanylcysteine + ATP  (intracellular)
   Genes: MetaCyc_GHNV_940_MONOMER

154. MNXR63945_i, EC 3.1.7.2
   H(+) + diphosphate(3-) + GTP ⇌ H(+) + guanosine 3'-diphosphate 5'-triphosphate + H2O  (intracellular)
   Genes: MetaCyc_GHNV_1737_MONOMER

155. MNXR3900_i, EC 3.6.1.-
   H2O + dATP ⇌ H(+) + diphosphate(3-) + dAMP  (intracellular)
   Genes: MetaCyc_GHNV_24_MONOMER or MetaCyc_GHNV_25_MONOMER

156. MNXR55224_i, EC 2.5.1.74
   H(+) + 1,4-dihydroxy-2-naphthoate + all-trans-Octaprenyl diphosphate ⇌ diphosphate(3-) + CO(2) + 2-demethylmenaquinol-8  (intracellular)
   Genes: MetaCyc_GHNV_228_MONOMER

157. 2-oxo-acid carboxy-lyase (aldehyde-forming), EC 4.1.1.1
   H(+) + a 2-oxocarboxylate ⇌ CO(2) + aldehyde  (intracellular)
   Genes: MetaCyc_GHNV_60_MONOMER
   KEGG R00636

158. MNXR37387_i, EC 1.1.2.8
   a primary alcohol + 2 an oxidized cytochrome c550 ⇌ aldehyde + 2 a reduced cytochrome c550  (intracellular)
   Genes: MetaCyc_GHNV_1095_MONOMER or MetaCyc_GHNV_2098_MONOMER

159. alcohol:azurin oxidoreductase, EC 1.1.9.1
   a primary alcohol + an oxidized azurin ⇌ aldehyde + a reduced azurin  (intracellular)
   Genes: MetaCyc_GHNV_1095_MONOMER or MetaCyc_GHNV_2098_MONOMER
   KEGG R09480

160. MNXR37386_i, EC 1.1.2.7
   2 an oxidized cytochrome cL + a primary alcohol ⇌ 2 a reduced cytochrome cL + aldehyde  (intracellular)
   Genes: MetaCyc_GHNV_1095_MONOMER or MetaCyc_GHNV_2098_MONOMER

161. primary_alcohol:NADP+ oxidoreductase, EC 1.1.1.2, 1.1.1.71
   H(+) + aldehyde + NADPH ⇌ NADP(+) + a primary alcohol  (intracellular)
   Genes: MetaCyc_GHNV_1095_MONOMER or MetaCyc_GHNV_2098_MONOMER
   KEGG R00625, R07328

162. Carboxylic-ester hydrolase, EC 3.1.1.1
   H(+) + fatty acid anion + a primary alcohol ⇌ carboxylic ester + H2O  (intracellular)
   Genes: MetaCyc_GHNV_348_MONOMER or MetaCyc_GHNV_973_MONOMER
   KEGG R00630

163. Glycerophosphodiester glycerophosphohydrolase, EC 3.1.4.46
   H2O + glycerol 1-phosphodiester ⇌ H(+) + sn-glycerol 3-phosphate(2-) + a primary alcohol  (intracellular)
   Genes: MetaCyc_GHNV_687_MONOMER
   KEGG R00857

164. MNXR62107_i, EC 1.8.1.-
   H2O + NAD(+) + a primary alcohol ⇌ H(+) + NADH(2-) + alkyl hydroperoxide  (intracellular)
   Genes: MetaCyc_GHNV_677_MONOMER

165. MNXR63926_i, EC 1.11.1.15
   thioredoxin + alkyl hydroperoxide ⇌ thioredoxin disulfide + H2O + a primary alcohol  (intracellular)
   Genes: MetaCyc_GHNV_1867_MONOMER

166. MNXR61891_i, EC 3.2.1.31
   acceptor beta-D-glucuronoside + H2O ⇌ a primary alcohol + D-glucuronate  (intracellular)

167. MNXR61450_i, EC 1.11.1.15
   [protein]-disulfide + H2O + a primary alcohol ⇌ alkyl hydroperoxide + 2 peptidyl-cysteine  (intracellular)
   Genes: MetaCyc_GHNV_1867_MONOMER

168. phosphate-monoester phosphohydrolase, EC 3.1.3.1, 3.1.3.2
   a primary alcohol + phosphate ⇌ phosphate monoester (0) + H2O  (intracellular)
   Genes: MetaCyc_GHNV_457_MONOMER
   KEGG R00626

169. MNXR61965_i, EC 5.3.1.12
   keto-D-fructuronate ⇌ D-glucuronate  (intracellular)
   Genes: MetaCyc_GHNV_1799_MONOMER

170. MNXR61474_i, EC 1.8.4.12
   thioredoxin + a protein-L-methionine-(R)-S-oxide ⇌ thioredoxin disulfide + H2O + L-methionine zwitterion  (intracellular)
   Genes: MetaCyc_GHNV_1545_MONOMER

171. S-adenosyl-L-methionine:fluoride adenosyltransferase, EC 2.5.1.63
   5'-deoxy-5'-fluoroadenosine + L-methionine zwitterion ⇌ S-adenosyl-L-methionine + fluoride  (intracellular)
   KEGG R09637

172. MNXR64212_i, EC 2.1.1.35
   H(+) + S-adenosyl-L-homocysteine + a tRNA containing 5-methyluridine54 ⇌ S-adenosyl-L-methionine + a tRNA uridine54  (intracellular)
   Genes: MetaCyc_GHNV_355_MONOMER

173. MNXR62487_i, EC 2.1.1.166
   H(+) + 2-O-methyluridine2552 in 23S rRNA + S-adenosyl-L-homocysteine ⇌ uridine2552 in 23S rRNA + S-adenosyl-L-methionine  (intracellular)
   Genes: MetaCyc_GHNV_1307_MONOMER

174. MNXR57541_i, EC 2.1.1.221
   H(+) + S-adenosyl-L-homocysteine + N1-methylguanine9 in tRNA ⇌ guanine9 in tRNA + S-adenosyl-L-methionine  (intracellular)
   Genes: MetaCyc_GHNV_696_MONOMER

175. MNXR57540_i, EC 2.1.1.228
   H(+) + S-adenosyl-L-homocysteine + N1-methylguanine37 in tRNA ⇌ guanine37 in tRNA + S-adenosyl-L-methionine  (intracellular)
   Genes: MetaCyc_GHNV_696_MONOMER

176. MNXR24845_i, EC 2.1.1.33
   S-adenosyl-L-homocysteine + N7-methylguanine46 in tRNA ⇌ guanine46 in tRNA + S-adenosyl-L-methionine  (intracellular)
   Genes: MetaCyc_GHNV_921_MONOMER

177. MNXR19339_i, EC 2.1.1.100
   S-adenosyl-L-homocysteine + a protein c-terminal s-farnesyl-l-cysteine methyl ester ⇌ S-adenosyl-L-methionine + a protein c-terminal S-farnesyl-L-cysteine  (intracellular)
   Genes: MetaCyc_GHNV_208_MONOMER

178. MNXR57399_i, EC 2.1.1.189
   H(+) + 5-methyluracil747 in 23S rRNA + S-adenosyl-L-homocysteine ⇌ uracil747 in 23S rRNA + S-adenosyl-L-methionine  (intracellular)
   Genes: MetaCyc_GHNV_906_MONOMER

179. MNXR49698_i, EC 2.1.1.-
   S-adenosyl-L-homocysteine + a methylated methyl acceptor ⇌ S-adenosyl-L-methionine + a demethylated methyl acceptor  (intracellular)

180. R02961, EC 2.1.1.72
   H(+) + DNA-6-Methyl-Amino-Purines + S-adenosyl-L-homocysteine ⇌ DNA-Adenines + S-adenosyl-L-methionine  (intracellular)
   Genes: MetaCyc_GHNV_1196_MONOMER
   KEGG R02961

181. MNXR61481_i, EC 2.1.1.113
   H(+) + S-adenosyl-L-homocysteine + a DNA-N4-methylcytosine ⇌ DNA-Cytosines + S-adenosyl-L-methionine  (intracellular)
   Genes: MetaCyc_GHNV_1196_MONOMER

182. S-adenosyl-L-methionine:tRNA 5-methylaminomethyl-2-thiouridine methyltransferase, EC 2.1.1.61
   H(+) + S-adenosyl-L-homocysteine + tRNA containing 5-methylaminomethyl-2-thiouridylate ⇌ S-adenosyl-L-methionine + a tRNA containing 5-aminomethyl-2-thiouridine  (intracellular)
   Genes: MetaCyc_GHNV_1127_MONOMER
   KEGG R00601

183. MNXR24120_i, EC 2.4.99.17
   2 H(+) + an epoxyqueuosine34 in tRNA + adenine + L-methionine zwitterion ⇌ a 7-aminomethyl-7-deazaguanosine34 in tRNA + S-adenosyl-L-methionine  (intracellular)
   Genes: MetaCyc_GHNV_2090_MONOMER

184. MNXR63854_i, EC 2.4.2.29
   7-ammoniomethyl-7-deazaguanine + a guanine34 in tRNA ⇌ a 7-aminomethyl-7-deazaguanosine34 in tRNA + guanine  (intracellular)
   Genes: MetaCyc_GHNV_2092_MONOMER

185. MNXR24172_i, EC 3.2.2.1
   H2O + guanosine ⇌ aldehydo-D-ribose + guanine  (intracellular)

186. MNXR22786_i
   H(+) + ribose-1-arsenate + dihydrolipoate ⇌ lipoate + aldehydo-D-ribose + arsenite(1-)  (intracellular)
   Genes: MetaCyc_GHNV_404_MONOMER

187. MNXR62118_i, EC 2.7.1.15
   H(+) + ADP + D-ribose 5-phosphate ⇌ aldehydo-D-ribose + ATP  (intracellular)
   Genes: MetaCyc_GHNV_283_MONOMER

188. MNXR6175_i, EC 3.2.2.3
   H2O + uridine ⇌ uracil + aldehydo-D-ribose  (intracellular)

189. MNXR24255_i
   beta-D-ribose ⇌ aldehydo-D-ribose  (intracellular)

190. MNXR5507_i, EC 3.2.2.-
   H2O + cytidine ⇌ aldehydo-D-ribose + cytosine  (intracellular)

191. MNXR20082_i, EC 3.2.2.7
   H2O + adenosine ⇌ adenine + aldehydo-D-ribose  (intracellular)

192. MNXR21687_i, EC 2.4.2.1
   5'-deoxy-5'-fluoroadenosine + phosphate ⇌ 5-fluoro-5-deoxy-D-ribose-1-phosphate + adenine  (intracellular)
   Genes: MetaCyc_GHNV_471_MONOMER

193. MNXR21688_i, EC 5.3.1.-
   5-fluoro-5-deoxy-D-ribose-1-phosphate ⇌ 5-fluoro-5-deoxy-d-ribulose-1-phosphate  (intracellular)

194. MNXR21689_i
   fluoroacetaldehyde + glycerone phosphate ⇌ 5-fluoro-5-deoxy-d-ribulose-1-phosphate  (intracellular)

195. MNXR21667_i, EC 2.4.2.1
   5'-chloro-5'-deoxyadenosine + phosphate ⇌ 5-chloro-5-deoxyribose 1-phosphate + adenine  (intracellular)
   Genes: MetaCyc_GHNV_471_MONOMER

196. MNXR24028_i, EC 1.20.4.1
   H2O + arsenite(1-) + an oxidized glutaredoxin ⇌ a reduced glutaredoxin + arsenate(2-)  (intracellular)
   Genes: MetaCyc_GHNV_404_MONOMER

197. MNXR20655_i, EC 1.8.4.-
   2 glutathione + an oxidized glutaredoxin ⇌ glutathione disulfide(2-) + a reduced glutaredoxin  (intracellular)

198. MNXR37677_i, EC 2.4.2.1
   purine ribonucleoside + arsenate(2-) ⇌ ribose-1-arsenate + purine nucleobase  (intracellular)
   Genes: MetaCyc_GHNV_471_MONOMER

199. RXN-14029
   a purine 2'-deoxyribonucleoside: + phosphate ⇌ purine nucleobase + 2-deoxy-alpha-D-ribose 1-phosphate(2-)  (intracellular)
   Genes: MetaCyc_GHNV_471_MONOMER

200. MNXR37237_i, EC 2.4.2.1
   purine ribonucleoside + phosphate ⇌ alpha-D-ribose 1-phosphate(2-) + purine nucleobase  (intracellular)
   Genes: MetaCyc_GHNV_471_MONOMER

201. MNXR61744_i, EC 3.4.11.18
   H2O + a protein with N-terminal methionine ⇌ L-methionine zwitterion + a peptide  (intracellular)
   Genes: MetaCyc_GHNV_1843_MONOMER

202. MNXR61741_i, EC 3.4.11.-, 3.4.11.13, 3.4.11.22, 3.4.11.23
   H2O + protein polypeptide chain ⇌ an L-amino acid + a peptide  (intracellular)
   Genes: MetaCyc_GHNV_1150_MONOMER or MetaCyc_GHNV_1451_MONOMER

203. MNXR61739_i, EC 3.4.11.1, 3.4.11.14, 3.4.11.16, 3.4.11.9, 3.4.16.5, 3.4.17.1, 3.4.17.18, 3.4.17.19
   H2O + a peptide ⇌ an L-amino acid + a peptide  (intracellular)
   Genes: MetaCyc_GHNV_1373_MONOMER or MetaCyc_GHNV_1451_MONOMER or MetaCyc_GHNV_699_MONOMER

204. MNXR36924_i, EC 3.4.13.21
   an L-amino acid + L-aspartate(1-) ⇌ a dipetide with aspartate at N-terminal + H2O  (intracellular)
   Genes: MetaCyc_GHNV_1691_MONOMER

205. MNXR61958_i, EC 2.3.2.2
   5-L-glutamyl amino acid + a peptide ⇌ a (5-L-glutamyl)-L-peptide + an L-amino acid  (intracellular)
   Genes: MetaCyc_GHNV_1415_MONOMER

206. MNXR61786_i, EC 3.4.21.89
   H2O + a peptide with a leader sequence ⇌ a leader sequence + a peptide  (intracellular)
   Genes: MetaCyc_GHNV_139_MONOMER

207. MNXR61783_i, EC 3.4.21.83, 3.4.24.16, 3.4.24.70
   oligopeptide ⇌ a peptide  (intracellular)
   Genes: MetaCyc_GHNV_1263_MONOMER or MetaCyc_GHNV_1433_MONOMER or MetaCyc_GHNV_1555_MONOMER

208. MNXR61806_i, EC 3.4.24.32, 3.5.1.28
   H2O + peptidoglycan ⇌ N-acetylmuramate + a peptide  (intracellular)
   Genes: MetaCyc_GHNV_1249_MONOMER

209. MNXR61742_i, EC 3.4.11.15, 3.4.11.20, 3.4.11.21, 3.4.11.3, 3.4.11.6, 3.4.18.1, 3.4.21.-, 3.4.21.1, 3.4.21.10, 3.4.21.100, 3.4.21.102, 3.4.21.103, 3.4.21.106, 3.4.21.107, 3.4.21.108, 3.4.21.109, 3.4.21.112, 3.4.21.117, 3.4.21.118, 3.4.21.12, 3.4.21.19, 3.4.21.2, 3.4.21.20, 3.4.21.25, 3.4.21.26, 3.4.21.3, 3.4.21.34, 3.4.21.35, 3.4.21.36, 3.4.21.37, 3.4.21.39, 3.4.21.4, 3.4.21.48, 3.4.21.49, 3.4.21.50, 3.4.21.53, 3.4.21.57, 3.4.21.59, 3.4.21.61, 3.4.21.62, 3.4.21.63, 3.4.21.64, 3.4.21.65, 3.4.21.66, 3.4.21.67, 3.4.21.70, 3.4.21.71, 3.4.21.76, 3.4.21.78, 3.4.21.79, 3.4.21.80, 3.4.21.81, 3.4.21.82, 3.4.21.90, 3.4.21.91, 3.4.21.92, 3.4.21.93, 3.4.21.94, 3.4.21.96, 3.4.21.97, 3.4.21.99, 3.4.22.1, 3.4.22.10, 3.4.22.15, 3.4.22.16, 3.4.22.2, 3.4.22.25, 3.4.22.27, 3.4.22.3, 3.4.22.30, 3.4.22.31, 3.4.22.32, 3.4.22.33, 3.4.22.34, 3.4.22.35, 3.4.22.37, 3.4.22.38, 3.4.22.39, 3.4.22.41, 3.4.22.42, 3.4.22.43, 3.4.22.44, 3.4.22.46, 3.4.22.47, 3.4.22.48, 3.4.22.50, 3.4.22.51, 3.4.22.52, 3.4.22.6, 3.4.22.67, 3.4.22.7, 3.4.22.8, 3.4.23.1, 3.4.23.12, 3.4.23.16, 3.4.23.18, 3.4.23.19, 3.4.23.2, 3.4.23.20, 3.4.23.21, 3.4.23.22, 3.4.23.23, 3.4.23.24, 3.4.23.25, 3.4.23.26, 3.4.23.28, 3.4.23.29, 3.4.23.3, 3.4.23.30, 3.4.23.31, 3.4.23.32, 3.4.23.34, 3.4.23.40, 3.4.23.41, 3.4.23.42, 3.4.23.44, 3.4.23.47, 3.4.23.49, 3.4.23.5, 3.4.24.1, 3.4.24.11, 3.4.24.12, 3.4.24.15, 3.4.24.17, 3.4.24.18, 3.4.24.20, 3.4.24.21, 3.4.24.22, 3.4.24.23, 3.4.24.24, 3.4.24.25, 3.4.24.26, 3.4.24.27, 3.4.24.28, 3.4.24.29, 3.4.24.30, 3.4.24.31, 3.4.24.33, 3.4.24.34, 3.4.24.35, 3.4.24.36, 3.4.24.37, 3.4.24.38, 3.4.24.39, 3.4.24.40, 3.4.24.41, 3.4.24.42, 3.4.24.43, 3.4.24.44, 3.4.24.45, 3.4.24.46, 3.4.24.47, 3.4.24.48, 3.4.24.49, 3.4.24.50, 3.4.24.51, 3.4.24.52, 3.4.24.53, 3.4.24.54, 3.4.24.6, 3.4.24.60, 3.4.24.61, 3.4.24.62, 3.4.24.63, 3.4.24.65, 3.4.24.66, 3.4.24.67, 3.4.24.69, 3.4.24.72, 3.4.24.73, 3.4.24.74, 3.4.24.78, 3.4.24.81, 3.4.24.83, 3.4.24.85, 3.4.25.1, 5.3.4.1
   protein polypeptide chain ⇌ a peptide  (intracellular)
   Genes: MetaCyc_GHNV_1433_MONOMER or MetaCyc_GHNV_1555_MONOMER or MetaCyc_GHNV_1878_MONOMER or MetaCyc_GHNV_1150_MONOMER or MetaCyc_GHNV_1813_MONOMER

210. MNXR61809_i, EC 3.4.24.57
   H2O + a O-sialoglycoprotein ⇌ a peptide  (intracellular)
   Genes: MetaCyc_GHNV_1818_MONOMER

211. MNXR61807_i, EC 3.4.24.-, 3.4.24.55, 3.4.24.76, 3.4.24.77
   H2O + protein polypeptide chain ⇌ a peptide  (intracellular)
   Genes: MetaCyc_GHNV_1433_MONOMER or MetaCyc_GHNV_1555_MONOMER

212. MNXR63936_i, EC 1.-.-.-
   thioredoxin + biotinate sulfoxide ⇌ thioredoxin disulfide + H2O + biotin  (intracellular)
   Genes: MetaCyc_GHNV_1694_MONOMER

213. MNXR20176_i, EC 6.3.4.15
   a biotinylated [BCCP monomer] + diphosphate(3-) + AMP ⇌ a [biotin-carboxyl-carrier protein monomer] + ATP + biotin  (intracellular)
   Genes: MetaCyc_GHNV_1229_MONOMER

214. Biotin:apo-[propionyl-CoA:carbon-dioxide ligase (ADP-forming)], EC 6.3.4.10
   diphosphate(3-) + AMP + [propionyl-CoA:carbon-dioxide ligase (ADP-forming)] ⇌ apo-[propionyl-CoA:carbon-dioxide ligase (ADP-forming)] + ATP + biotin  (intracellular)
   Genes: MetaCyc_GHNV_1229_MONOMER
   KEGG R04582

215. Biotin:apo[methylmalonyl-CoA:pyruvate carboxyltransferase] ligase (AMP-forming), EC 6.3.4.11, 6.3.4.9
   ATP + biotin + a calmodulin L-lysine ⇌ diphosphate(3-) + AMP + [3-methylcrotonoyl-CoA:carbon-dioxide ligase(ADP-forming)]  (intracellular)
   Genes: MetaCyc_GHNV_1229_MONOMER
   KEGG R04563, R04604

216. MNXR61937_i, EC 6.5.1.1
   diphosphate(3-) + AMP + deoxyribonucleotide ⇌ deoxyribonucleotide + ATP + (deoxynucleotides)(m)  (intracellular)
   Genes: MetaCyc_GHNV_2016_MONOMER

217. MNXR61938_i, EC 6.5.1.2
   DNA + NAD(+) + (deoxynucleotides)(m) ⇌ AMP + beta-nicotinamide D-ribonucleotide + (deoxynucleotides)(m)  (intracellular)
   Genes: MetaCyc_GHNV_2016_MONOMER

218. MNXR62640_i, EC 2.5.1.3
   2 H(+) + 2-Methyl-4-amino-5-hydroxymethylpyrimidine diphosphate + 2-(2-carboxy-4-methylthiazol-5-yl)ethyl phosphate ⇌ diphosphate(3-) + CO(2) + thiamine(1+) monophosphate(2-)  (intracellular)

219. MNXR22038_i
   H(+) + a reduced hydrogenase 3 + CO(2) ⇌ an oxidized hydrogenase 3 + formate  (intracellular)
   Genes: MetaCyc_GHNV_2022_MONOMER or MetaCyc_GHNV_2023_MONOMER or MetaCyc_GHNV_2025_MONOMER or MetaCyc_GHNV_2039_MONOMER

220. MNXR62576_i
   2 H(+) + a reduced hydrogenase 3 ⇌ an oxidized hydrogenase 3 + H2  (intracellular)
   Genes: MetaCyc_GHNV_2031_MONOMER

221. Hydrogen:NAD+ oxidoreductase, EC 1.12.1.2, 1.8.1.15
   H(+) + NADH(2-) ⇌ NAD(+) + H2  (intracellular)
   Genes: MetaCyc_GHNV_2031_MONOMER
   KEGG R00700

222. MNXR61473_i, EC 1.8.1.4
   H(+) + NADH(2-) + a [lipoyl-carrier protein] N6-lipoyl-L-lysine ⇌ a [lipoyl-carrier protein] N6-dihydrolipoyl-L-lysine + NAD(+)  (intracellular)
   Genes: MetaCyc_GHNV_1527_MONOMER

223. MNXR24110_i, EC 1.8.1.4
   H(+) + NADH(2-) + a [pyruvate dehydrogenase E2 protein] N6-lipoyl-L-lysine ⇌ a [pyruvate dehydrogenase E2 protein] N6-dihydrolipoyl-L-lysine + NAD(+)  (intracellular)
   Genes: MetaCyc_GHNV_1525_MONOMER or MetaCyc_GHNV_1526_MONOMER

224. MNXR24111_i, EC 2.3.1.12
   CoA + a [pyruvate dehydrogenase E2 protein] N6-S-acetyldihydrolipoyl-L-lysine ⇌ a [pyruvate dehydrogenase E2 protein] N6-dihydrolipoyl-L-lysine + acetyl-CoA(4-)  (intracellular)
   Genes: MetaCyc_GHNV_1525_MONOMER or MetaCyc_GHNV_1526_MONOMER

225. MNXR62028_i, EC 2.3.1.9
   CoA + 2-methylacetoacetyl-CoA(4-) ⇌ acetyl-CoA(4-) + propanoyl-CoA  (intracellular)
   Genes: MetaCyc_GHNV_393_MONOMER

226. MNXR62625_i, EC 2.3.1.9
   CoA + β-ketovaleryl-CoA ⇌ acetyl-CoA(4-) + propanoyl-CoA  (intracellular)
   Genes: MetaCyc_GHNV_393_MONOMER

227. MNXR62331_i, EC 1.2.1.27
   H(+) + NADH(2-) + bicarbonate + propanoyl-CoA ⇌ CoA + H2O + NAD(+) + (S)-methylmalonate semialdehyde  (intracellular)

228. RXN-14056
   (R)-methylmalonate-semialdehyde ⇌ (S)-methylmalonate semialdehyde  (intracellular)

229. MNXR22918_i, EC 1.8.1.4
   H(+) + NADH(2-) + an [apo BCAA dehydrogenase E2 protein] N6-lipoyl-L-lysine ⇌ an [apo BCAA dehydrogenase E2 protein] N6-dihydrolipoyl-L-lysine + NAD(+)  (intracellular)

230. MNXR19382_i, EC 2.3.1.168
   isobutyryl-CoA + an [apo BCAA dehydrogenase E2 protein] N6-dihydrolipoyl-L-lysine ⇌ an [apo BCAA dehydrogenase E2 protein] N6-S-[2-methylpropanoyl]dihydrolipoyl-L-lysine + CoA  (intracellular)

231. MNXR61463_i, EC 1.2.4.4
   H(+) + 3-methyl-2-oxobutanoate + an [apo BCAA dehydrogenase E2 protein] N6-lipoyl-L-lysine ⇌ an [apo BCAA dehydrogenase E2 protein] N6-S-[2-methylpropanoyl]dihydrolipoyl-L-lysine + CO(2)  (intracellular)

232. MNXR22886_i, EC 4.1.1.72
   H(+) + 3-methyl-2-oxobutanoate ⇌ CO(2) + isobutyraldehyde  (intracellular)

233. MNXR22890_i, EC 1.1.1.1
   H(+) + NADH(2-) + isobutyraldehyde ⇌ isobutanol + NAD(+)  (intracellular)
   Genes: MetaCyc_GHNV_1095_MONOMER or MetaCyc_GHNV_2098_MONOMER

234. Dihydrolipoamide:NAD+ oxidoreductase, EC 1.8.1.4
   H(+) + NADH(2-) + lipoamide ⇌ (R)-dihydrolipoamide + NAD(+)  (intracellular)
   Genes: MetaCyc_GHNV_1527_MONOMER
   KEGG R01698

235. 3-methyl-2-oxobutanoate:NAD+ oxidoreductase (CoA-mehtylpropanoylating), EC 1.2.1.25
   CoA + 3-methyl-2-oxobutanoate + NAD(+) ⇌ NADH(2-) + CO(2) + isobutyryl-CoA  (intracellular)
   KEGG R01210

236. MNXR20389_i, EC 1.4.4.2
   glycine + a [glycine-cleavage complex H protein] N6-lipoyl-L-lysine ⇌ a [glycine-cleavage complex H protein] N6-aminomethyldihydrolipoyl-L-lysine + CO(2)  (intracellular)
   Genes: MetaCyc_GHNV_1083_MONOMER

237. MNXR19607_i, EC 1.2.4.2
   2 H(+) + a [2-oxoglutarate dehydrogenase E2 protein] N6-lipoyl-L-lysine + 2-oxoglutarate ⇌ a [2-oxoglutarate dehydrogenase E2 protein] N6-S-succinyldihydrolipoyl-L-lysine + CO(2)  (intracellular)
   Genes: MetaCyc_GHNV_60_MONOMER or MetaCyc_GHNV_2044_MONOMER

238. MNXR63852_i, EC 2.3.1.61
   H(+) + a [2-oxoglutarate dehydrogenase E2 protein] N6-dihydrolipoyl-L-lysine + succinyl-CoA ⇌ CoA + a [2-oxoglutarate dehydrogenase E2 protein] N6-S-succinyldihydrolipoyl-L-lysine  (intracellular)
   Genes: MetaCyc_GHNV_2043_MONOMER or MetaCyc_GHNV_2044_MONOMER

239. MNXR24112_i, EC 1.2.4.1
   H(+) + pyruvate + a [pyruvate dehydrogenase E2 protein] N6-lipoyl-L-lysine ⇌ CO(2) + a [pyruvate dehydrogenase E2 protein] N6-S-acetyldihydrolipoyl-L-lysine  (intracellular)
   Genes: MetaCyc_GHNV_1525_MONOMER or MetaCyc_GHNV_1526_MONOMER

240. MNXR62612_i
   Thiamine diphosphate + a [pyruvate dehydrogenase E2 protein] N6-S-acetyldihydrolipoyl-L-lysine ⇌ a [pyruvate dehydrogenase E2 protein] N6-lipoyl-L-lysine + 2-Hydroxyethyl-ThPP  (intracellular)
   Genes: MetaCyc_GHNV_1525_MONOMER or MetaCyc_GHNV_1526_MONOMER

241. 2-Acetolactate pyruvate-lyase (carboxylating), EC 2.2.1.6
   pyruvate + 2-Hydroxyethyl-ThPP ⇌ H(+) + 2-acetyllactate + Thiamine diphosphate  (intracellular)
   Genes: ANH9381_0682
   KEGG R03050, R04672

242. MNXR61836_i, EC 2.3.1.37
   H(+) + glycine + succinyl-CoA ⇌ CoA + CO(2) + 5-aminolevulinate  (intracellular)
   Genes: MetaCyc_GHNV_325_MONOMER

243. MNXR63219_i
   H(+) + a 2(R)-hydroperoxy fatty acid ⇌ CO(2) + H2O + fatty aldehyde  (intracellular)

244. MNXR3069_i, EC 1.1.1.42
   D-threo-isocitrate(3-) + NADP(+) ⇌ CO(2) + 2-oxoglutarate + NADPH  (intracellular)

245. dTDP-4-amino-4,6-dideoxy-D-galactose:2-oxoglutarate aminotransferase, EC 2.6.1.-, 2.6.1.59
   dTDP-4-amino-4,6-dideoxy-D-galactose + 2-oxoglutarate ⇌ dTDP-4-dehydro-6-deoxy-alpha-D-glucose + L-glutamate  (intracellular)
   KEGG R04438

246. MNXR38010_i, EC 6.3.2.-
   ATP + alpha-N-peptidyl-L-glutamate + L-glutamate ⇌ a [protein] α-L-glu-α-L-glu + ADP + phosphate  (intracellular)
   Genes: MetaCyc_GHNV_1333_MONOMER

247. MNXR61606_i, EC 2.6.1.57
   2-oxoglutarate + aromatic amino acid ⇌ L-glutamate + an aromatic oxo-acid  (intracellular)
   Genes: MetaCyc_GHNV_1624_MONOMER

248. MNXR37110_i, EC 6.3.2.17
   ATP + an N10-formyl-tetrahydrofolate + L-glutamate ⇌ ADP + an N10-formyl-tetrahydrofolate + phosphate  (intracellular)
   Genes: MetaCyc_GHNV_1579_MONOMER

249. MNXR37935_i, EC 6.3.2.17
   a 5,10-methylene-tetrahydrofolate + ATP + L-glutamate ⇌ a 5,10-methylene-tetrahydrofolate + ADP + phosphate  (intracellular)
   Genes: MetaCyc_GHNV_1579_MONOMER

250. MNXR37108_i, EC 6.3.2.17
   a tetrahydrofolate-glutamate + ATP + L-glutamate ⇌ a tetrahydrofolate-glutamate + ADP + phosphate  (intracellular)
   Genes: MetaCyc_GHNV_1579_MONOMER

251. MNXR61625_i
   CoA + 2-oxoglutarate + NAD(+) ⇌ NADH(2-) + CO(2) + succinyl-CoA  (intracellular)
   Genes: MetaCyc_GHNV_2044_MONOMER

252. MNXR64187_i, EC 6.2.1.5
   ADP + phosphate + succinyl-CoA ⇌ CoA + succinate(2-) + ATP  (intracellular)
   Genes: MetaCyc_GHNV_2040_MONOMER or MetaCyc_GHNV_2041_MONOMER

253. R02508, EC 2.5.1.48
   H(+) + succinate(2-) + cystathionine ⇌ L-cysteine zwitterion + O-succinyl-L-homoserinate(1-)  (intracellular)
   Genes: ANH9381_0076
   KEGG R02508

254. MNXR20243_i, EC 2.5.1.-
   O-phosphonato-L-homoserine(2-) + L-cysteine zwitterion ⇌ L-cystathionine dizwitterion + phosphate  (intracellular)
   Genes: MetaCyc_GHNV_69_MONOMER

255. MNXR4863_i
   H(+) + H2O + 2-(sulfomethyl)thiazolidine-4-carboxylate ⇌ sulfoacetaldehyde + L-cysteine zwitterion  (intracellular)

256. MNXR21031_i
   (5-hydroxyindol-3-yl)acetaldehyde + L-cysteine zwitterion ⇌ 5-hydroxyindole thiazolidine carboxylate + H2O  (intracellular)

257. MNXR62633_i, EC 2.8.1.7
   H(+) + L-cysteine zwitterion + a sulfur acceptor ⇌ L-alanine zwitterion + S-sulfanyl-[acceptor]  (intracellular)
   Genes: MetaCyc_GHNV_1161_MONOMER

258. MNXR61980_i, EC 2.3.1.46
   CoA + O-succinyl-L-homoserinate(1-) ⇌ L-homoserine zwitterion + succinyl-CoA  (intracellular)

259. MNXR64188_i, EC 6.2.1.4
   H(+) + CoA + succinate(2-) + GTP ⇌ GDP(2-) + phosphate + succinyl-CoA  (intracellular)
   Genes: MetaCyc_GHNV_2041_MONOMER

260. MNXR64196_i, EC 2.3.1.117
   H2O + (S)-2,3,4,5-tetrahydrodipicolinate(2-) + succinyl-CoA ⇌ CoA + L-2-succinylamino-6-oxoheptanedioate(3-)  (intracellular)
   Genes: MetaCyc_GHNV_1534_MONOMER

261. Itaconate:CoA ligase (GDP-forming), EC 6.2.1.4
   H(+) + CoA + itaconate(2-) + GTP ⇌ itaconyl-CoA(5-) + GDP(2-) + phosphate  (intracellular)
   Genes: MetaCyc_GHNV_2041_MONOMER
   KEGG R02405

262. MNXR63988_i, EC 1.17.4.-
   H2O + dGDP + an oxidized NrdH glutaredoxin-like protein ⇌ GDP(2-) + a reduced NrdH glutaredoxin-like protein  (intracellular)

263. MNXR62119_i, EC 1.17.4.-
   CDP + an oxidized NrdH glutaredoxin-like protein ⇌ H2O + dCDP + a reduced NrdH glutaredoxin-like protein  (intracellular)

264. MNXR63986_i, EC 1.17.4.-
   UDP + a reduced NrdH glutaredoxin-like protein ⇌ H2O + dUDP + an oxidized NrdH glutaredoxin-like protein  (intracellular)

265. MNXR63987_i, EC 1.17.4.-
   H2O + dADP + an oxidized NrdH glutaredoxin-like protein ⇌ ADP + a reduced NrdH glutaredoxin-like protein  (intracellular)

266. MNXR55552_i, EC 2.7.6.5
   H(+) + guanosine 3',5'-bis(diphosphate) + AMP ⇌ ATP + GDP(2-)  (intracellular)
   Genes: MetaCyc_GHNV_905_MONOMER or MetaCyc_GHNV_1737_MONOMER

267. MNXR20554_i, EC 1.2.4.4
   (S)-3-methyl-2-oxovalerate + an [apo BCAA dehydrogenase E2 protein] N6-lipoyl-L-lysine ⇌ [lipoamide acyltransferase] N6-S-[2-methylbutanoyl]dihydrolipoyl-L-lysine + CO(2)  (intracellular)

268. MNXR37192_i, EC 2.3.1.168
   2-methylbutanoyl-CoA + an [apo BCAA dehydrogenase E2 protein] N6-dihydrolipoyl-L-lysine ⇌ [lipoamide acyltransferase] N6-S-[2-methylbutanoyl]dihydrolipoyl-L-lysine + CoA  (intracellular)

269. (S)-3-methyl-2-oxopentanoate:NAD+ 2-oxidoreductase (CoA-methylbutanoylating), EC 1.2.1.-, 1.2.1.25
   CoA + (S)-3-methyl-2-oxovalerate + NAD(+) ⇌ NADH(2-) + CO(2) + 2-methylbutanoyl-CoA  (intracellular)
   Genes: MetaCyc_GHNV_1527_MONOMER
   KEGG R03171

270. MNXR36760_i, EC 1.3.8.5
   an oxidized electron-transfer flavoprotein + 2-methylbutanoyl-CoA ⇌ a reduced electron-transfer flavoprotein + 2-methylbut-2-enoyl-CoA  (intracellular)

271. MNXR20180_i, EC 1.3.8.1
   crotonoyl-CoA(4-) + a reduced electron-transfer flavoprotein ⇌ an oxidized electron-transfer flavoprotein + butanoyl-CoA  (intracellular)

272. MNXR61623_i, EC 2.8.3.9
   acetoacetate + butanoyl-CoA ⇌ butyrate + acetoacetyl-CoA  (intracellular)

273. MNXR61851_i, EC 2.3.1.9
   CoA + acetoacetyl-CoA ⇌ 2 acetyl-CoA(4-)  (intracellular)
   Genes: MetaCyc_GHNV_393_MONOMER

274. MNXR19372_i, EC 2.3.1.128
   CoA + a ribosomal protein-N-acetyl-L-alanine ⇌ acetyl-CoA(4-) + a ribosomal protein-L-alanine  (intracellular)
   Genes: MetaCyc_GHNV_2128_MONOMER

275. MNXR63875_i, EC 6.4.1.2
   a biotinylated [BCCP dimer] + malonyl-CoA ⇌ a carboxylated-biotinylated [BCCP dimer] + acetyl-CoA(4-)  (intracellular)
   Genes: MetaCyc_GHNV_1578_MONOMER or MetaCyc_GHNV_1909_MONOMER

276. TDPFUCACTRANS-RXN.c, EC 2.3.1.-, 2.3.1.210
   H(+) + CoA + dTDP-4-acetamido-4,6-dideoxy-D-galactose ⇌ dTDP-4-amino-4,6-dideoxy-D-galactose + acetyl-CoA(4-)  (intracellular)
   KEGG R10142

277. MNXR22346_i, EC 3.1.2.-
   H2O + 3-[(3aS,4S,5R,7aS)-5-hydroxy-7a-methyl-1-oxo-octahydro-1H-inden-4-yl]-3-oxopropanoyl-CoA ⇌ H(+) + 3-[(3aS,4S,5R,7aS)-5-hydroxy-7a-methyl-1-oxo-octahydro-1H-indene-4-carboxylate + acetyl-CoA(4-)  (intracellular)

278. MNXR22522_i
   2 H2O + acetyl-CoA(4-) ⇌ 5 H(+) + CoA + glyoxylate  (intracellular)

279. MNXR62931_i, EC 1.4.3.19
   H(+) + 2-iminoacetate + H2O ⇌ NH4(+) + glyoxylate  (intracellular)

280. MNXR61471_i, EC 1.7.2.2
   7 H(+) + nitrite + 6 a reduced c-type cytochrome ⇌ NH4(+) + 2 H2O + 6 ferricytochrome c  (intracellular)
   Genes: MetaCyc_GHNV_163_MONOMER

281. MNXR61999_i, EC 1.1.2.3
   (S)-lactate + 2 ferricytochrome c ⇌ 2 a reduced c-type cytochrome + pyruvate  (intracellular)
   Genes: MetaCyc_GHNV_1416_MONOMER or MetaCyc_GHNV_2074_MONOMER

282. MNXR61915_i, EC 1.11.1.5
   2 H2O + 2 ferricytochrome c ⇌ 2 a reduced c-type cytochrome + hydrogen peroxide  (intracellular)
   Genes: MetaCyc_GHNV_1963_MONOMER

283. MNXR61446_i, EC 1.1.2.5
   2 H(+) + 2 a reduced cytochrome c-553 + pyruvate ⇌ 2 an oxidized cytochrome c-553 + (R)-lactate  (intracellular)
   Genes: MetaCyc_GHNV_68_MONOMER

284. MNXR49244_i, EC 1.1.5.-
   pyruvate + an electron-transfer-related quinol ⇌ an electron-transfer-related quinone + (R)-lactate  (intracellular)
   Genes: MetaCyc_GHNV_68_MONOMER

285. MNXR49865_i, EC 1.1.5.3
   glycerone phosphate + an electron-transfer-related quinol ⇌ an electron-transfer-related quinone + sn-glycerol 3-phosphate(2-)  (intracellular)
   Genes: MetaCyc_GHNV_606_MONOMER or MetaCyc_GHNV_1552_MONOMER